Methionine and cysteine metabolism in Helicobacter pylori 26695
Subsystem of Helicobacter pylori 26695 (Bhagyasri20/ScRNA_seq), a genome-scale metabolic model of Helicobacter pylori 26695. It holds 4 reactions and 4 genes.
The model file names no subsystems; reactions are grouped by the subsystem or pathway that their identifiers have in BiGG, VMH, KEGG or MetaCyc, so a group may be only a fragment of its pathway.

reaction | equation | compartment | EC | gene rule | PMID
SERATi: Serine acetyltransferase (EC 2.3.1.30) | Acetyl-CoA + L-serine => O-Acetylserine + CoA | cytosol | - | 85962.8.1268_1.peg | -
CYSS3r: Cysteine synthase (Thiosulfate) | O-Acetylserine + Reduced thioredoxin + Thiosulfate(2-) <=> Acetate + L-cysteine + 2 H+ + Sulfite + Oxidized thioredoxin | cytosol | - | 85962.8.peg.114 | -
METSOXR1r: L-methionine-S-oxide reductase, reversible | L-Methionine Sulfoxide + Reduced thioredoxin <=> H2O + L-methionine + Oxidized thioredoxin | cytosol | - | 85962.8.peg.235 | -
r0060: L-Serine Ammonia-Lyase Ec:4.3.1.17 | L-serine => Ammonium + Pyruvate | cytosol | - | 85962.8.peg.140 | -

Genes: 85962.8.peg.114, 85962.8.1268_1.peg, 85962.8.peg.235, 85962.8.peg.140